One subsystem of bin_027 (David-Lee86/min-com-choc), a genome-scale metabolic model of an organism or community that the file does not name: 9 reactions and 12 genes.

1. ATP:L-aspartate 4-phosphotransferase
   L-aspartate + ATP → L-aspartyl-4-phosphate + ADP  (cytosol)
   Genes: (bin_027_contig7_73010_73840_+) or (bin_027_contig7_71406_72923_+)

2. L-Aspartate-4-semialdehyde:NADP+ oxidoreductase (phosphorylating)
   L-aspartate 4-semialdehyde + phosphate + NADP+ ⇌ L-aspartyl-4-phosphate + NADPH + H+  (cytosol)
   Genes: bin_027_contig20_215787_216794_+

3. L-Aspartate-4-semialdehyde hydro-lyase (adding pyruvate and
   pyruvate + L-aspartate 4-semialdehyde → (2S,4S)-4-hydroxy-2,3,4,5-tetrahydrodipicolinate + H2O + H+  (cytosol)
   Genes: (bin_027_contig20_41315_42193_+) or (bin_027_contig46_65513_66394_-) or (bin_027_contig15_62397_63365_+)

4. RXN-14014
   (2S,4S)-4-hydroxy-2,3,4,5-tetrahydrodipicolinate + NAD(P)H + H+ → (S)-2,3,4,5-tetrahydrodipicolinate + NAD(P)+ + H2O  (cytosol)

5. Succinyl-CoA:2,3,4,5-tetrahydropyridine-2,6-dicarboxylate
   H2O + (S)-2,3,4,5-tetrahydrodipicolinate + succinyl-CoA → N-succinyl-2-amino-6-ketopimelate + CoA  (cytosol)
   Genes: (bin_027_contig14_45000_45455_+) or (bin_027_contig14_44632_44946_+)

6. N-Succinyl-L-2,6-diaminoheptanedioate:2-ocoglytarate
   L-glutamate + N-succinyl-2-amino-6-ketopimelate → 2-oxoglutarate + N-succinyl-L,L-2,6-diaminopimelate  (cytosol)

7. N-Succinyl-LL-2,6-diaminoheptanedioate amidohydrolase
   H2O + N-succinyl-L,L-2,6-diaminopimelate → L,L-diaminopimelate + succinate  (cytosol)
   Genes: (bin_027_contig15_58192_58506_-) or (bin_027_contig20_47586_48713_-) or (bin_027_contig15_58526_58747_-) or (bin_027_contig15_59007_59426_-)

8. LL-2,6-Diaminoheptanedioate 2-epimerase
   L,L-diaminopimelate → meso-diaminopimelate  (cytosol)

9. meso-2,6-Diaminoheptanedioate carboxy-lyase
   meso-diaminopimelate + H+ → L-lysine + CO2  (cytosol)

Subsystem: L-lysine biosynthesis I